Cysteine and methionine metabolism - Rickettsia prowazekii Madrid E
KEGG pathway rpr00270
Organism: Rickettsia prowazekii Madrid E (Prokaryotes > Bacteria > Alphaproteobacteria > Rickettsia)
The steps and any description are KEGG's general ones. This genome's genes are matched to them by orthology.
Class: Metabolism > Amino acid metabolism

Cysteine and methionine are sulfur-containing amino acids. Cysteine is synthesized from serine through different pathways in different organism groups. In bacteria and plants, cysteine is converted from serine (via acetylserine) by transfer of hydrogen sulfide. In animals, methionine-derived homocysteine is used as sulfur source and its condensation product with serine (cystathionine) is converted to cysteine. Cysteine is metabolized to pyruvate in multiple routes. Methionine is an essential amino acid, which animals cannot synthesize. In bacteria and plants, methionine is synthesized from aspartate. S-Adenosylmethionine (SAM), synthesized from methionine and ATP, is a methyl group donor in many important transfer reactions including DNA methylation for regulation of gene expression. SAM may also be used to regenerate methionine in the methionine salvage pathway.

## Reactions
* 5'-Methylthioadenosine => S-Methyl-5-thio-D-ribose 1-phosphate. 5'-Methylthioadenosine + Orthophosphate <=> Adenine + S-Methyl-5-thio-D-ribose 1-phosphate (R01402, EC 2.4.2.28). Catalysed by purine-nucleoside/S-methyl-5'-thioadenosine phosphorylase / adenosine deaminase: RP494.
* L-Aspartate => 4-Phospho-L-aspartate. ATP + L-Aspartate <=> ADP + 4-Phospho-L-aspartate (R00480, EC 2.7.2.4). Catalysed by aspartate kinase: RP753.
* 4-Phospho-L-aspartate => L-Aspartate 4-semialdehyde. L-Aspartate 4-semialdehyde + Orthophosphate + NADP+ <=> 4-Phospho-L-aspartate + NADPH + H+ (R02291, EC 1.2.1.11). Catalysed by aspartate-semialdehyde dehydrogenase: RP316.
* 2-Oxobutanoate <=> (S)-2-Aminobutanoate. (S)-2-Aminobutanoate + 2-Oxoglutarate <=> 2-Oxobutanoate + L-Glutamate (R10991, EC 2.6.1.42). Catalysed by branched-chain amino acid aminotransferase: RP428.
* 3-Sulfino-L-alanine => 3-Sulfinylpyruvate. 3-Sulfino-L-alanine + 2-Oxoglutarate <=> 3-Sulfinylpyruvate + L-Glutamate (R02619, EC 2.6.1.1). Catalysed by aspartate aminotransferase: RP091.
* L-Cysteine <=> Mercaptopyruvate. L-Cysteine + 2-Oxoglutarate <=> Mercaptopyruvate + Glutamate (R00896, EC 2.6.1.1). Catalysed by aspartate aminotransferase: RP091.
* L-Cysteate <=> 3-Sulfopyruvate. L-Cysteate + 2-Oxoglutarate <=> 3-Sulfopyruvate + L-Glutamate (R02433, EC 2.6.1.1). Catalysed by aspartate aminotransferase: RP091.
* (2R)-3-Sulfolactate <=> 3-Sulfopyruvate. (2R)-3-Sulfolactate + NAD+ <=> 3-Sulfopyruvate + NADH + H+ (R07136, EC 1.1.1.37). Catalysed by malate dehydrogenase: RP376.
